Reactions with no subsystem in Homo sapiens (part 24 of 103)
Subsystem of ecHuman-isozyme (HanhanXioyoge/ECOMAP), a genome-scale metabolic model of Homo sapiens. It holds 23914 reactions and 2328 genes.

5580. 1,2-diacyl-sn-glycerol acylhydrolase, EC 3.1.1.3
   1,2-diacylglycerol-LD-PI pool + H2O → 1-acylglycerol-LD-PI pool + H+ + fatty acid pool  (cytosol)
   Genes: LIPF

5581. 1,2-diacyl-sn-glycerol acylhydrolase, EC 3.1.1.3
   1,2-diacylglycerol-LD-PI pool + H2O → 1-acylglycerol-LD-PI pool + H+ + fatty acid pool  (cytosol)
   Genes: PNLIPRP1

5582. 1,2-diacyl-sn-glycerol acylhydrolase, EC 3.1.1.3
   1,2-diacylglycerol-LD-PI pool + H2O → 1-acylglycerol-LD-PI pool + H+ + fatty acid pool  (cytosol)
   Genes: PNLIPRP3

5583. 1,2-diacyl-sn-glycerol acylhydrolase, EC 3.1.1.3
   1,2-diacylglycerol-LD-PI pool + H2O → 1-acylglycerol-LD-PI pool + H+ + fatty acid pool  (cytosol)
   Genes: PNLIPRP2

5584. 1,2-diacyl-sn-glycerol acylhydrolase, EC 3.1.1.3
   1,2-diacylglycerol-LD-PI pool + H2O → 1-acylglycerol-LD-PI pool + H+ + fatty acid pool  (cytosol)
   Genes: LIPE

5585. 1,2-diacyl-sn-glycerol acylhydrolase, EC 3.1.1.3
   1,2-diacylglycerol-LD-PI pool + H2O → 1-acylglycerol-LD-PI pool + H+ + fatty acid pool  (cytosol)
   Genes: PNPLA3

5586. 1,2-diacyl-sn-glycerol acylhydrolase, EC 3.1.1.3
   1,2-diacylglycerol-LD-PI pool + H2O → 1-acylglycerol-LD-PI pool + H+ + fatty acid pool  (cytosol)
   Genes: LIPG

5587. 1,2-diacyl-sn-glycerol acylhydrolase, EC 3.1.1.3
   1,2-diacylglycerol-LD-PI pool + H2O → 1-acylglycerol-LD-PI pool + H+ + fatty acid pool  (cytosol)
   Genes: AADAC

5588. 1,2-diacyl-sn-glycerol acylhydrolase, EC 3.1.1.3
   1,2-diacylglycerol-LD-PI pool + H2O → 1-acylglycerol-LD-PI pool + H+ + fatty acid pool  (cytosol)
   Genes: DAGLA

5589. 1,2-diacyl-sn-glycerol acylhydrolase, EC 3.1.1.3
   1,2-diacylglycerol-LD-PI pool + H2O → 1-acylglycerol-LD-PI pool + H+ + fatty acid pool  (cytosol)
   Genes: DAGLB

5590. 1,2-diacyl-sn-glycerol acylhydrolase, EC 3.1.1.3
   1,2-diacylglycerol-LD-PI pool + H2O → 1-acylglycerol-LD-PI pool + H+ + fatty acid pool  (cytosol)
   Genes: LIPC

5591. 1,2-diacyl-sn-glycerol acylhydrolase, EC 3.1.1.3
   1,2-diacylglycerol-LD-PI pool + H2O → 1-acylglycerol-LD-PI pool + H+ + fatty acid pool  (cytosol)
   Genes: CEL

5592. 1,2-diacyl-sn-glycerol 3-phosphate phosphohydrolase, EC 3.1.3.4
   H2O + phosphatidate-LD-PI pool → 1,2-diacylglycerol-LD-PI pool + Pi  (cytosol)
   Genes: PLPP3

5593. 1,2-diacyl-sn-glycerol 3-phosphate phosphohydrolase, EC 3.1.3.4
   H2O + phosphatidate-LD-PI pool → 1,2-diacylglycerol-LD-PI pool + Pi  (cytosol)
   Genes: PLPP4

5594. 1,2-diacyl-sn-glycerol 3-phosphate phosphohydrolase, EC 3.1.3.4
   H2O + phosphatidate-LD-PI pool → 1,2-diacylglycerol-LD-PI pool + Pi  (cytosol)
   Genes: LPIN2

5595. 1,2-diacyl-sn-glycerol 3-phosphate phosphohydrolase, EC 3.1.3.4
   H2O + phosphatidate-LD-PI pool → 1,2-diacylglycerol-LD-PI pool + Pi  (cytosol)
   Genes: PLPPR2

5596. 1,2-diacyl-sn-glycerol 3-phosphate phosphohydrolase, EC 3.1.3.4
   H2O + phosphatidate-LD-PI pool → 1,2-diacylglycerol-LD-PI pool + Pi  (cytosol)
   Genes: PLPPR4

5597. 1,2-diacyl-sn-glycerol 3-phosphate phosphohydrolase, EC 3.1.3.4
   H2O + phosphatidate-LD-PI pool → 1,2-diacylglycerol-LD-PI pool + Pi  (cytosol)
   Genes: PLPPR3

5598. 1,2-diacyl-sn-glycerol 3-phosphate phosphohydrolase, EC 3.1.3.4
   H2O + phosphatidate-LD-PI pool → 1,2-diacylglycerol-LD-PI pool + Pi  (cytosol)
   Genes: LPIN3

5599. 1,2-diacyl-sn-glycerol 3-phosphate phosphohydrolase, EC 3.1.3.4
   H2O + phosphatidate-LD-PI pool → 1,2-diacylglycerol-LD-PI pool + Pi  (cytosol)
   Genes: LPIN1

5600. 1,2-diacyl-sn-glycerol 3-phosphate phosphohydrolase, EC 3.1.3.4
   H2O + phosphatidate-LD-PI pool → 1,2-diacylglycerol-LD-PI pool + Pi  (cytosol)
   Genes: PLPP2

5601. 1,2-diacyl-sn-glycerol 3-phosphate phosphohydrolase, EC 3.1.3.4
   H2O + phosphatidate-LD-PI pool → 1,2-diacylglycerol-LD-PI pool + Pi  (cytosol)
   Genes: PLPP5

5602. acyl-CoA:1-acyl-sn-glycerol-3-phosphate 2-O-acyltransferase, EC 2.3.1.51
   1-acylglycerol-3P pool + acyl-CoA pool → CoA + phosphatidate-LD-PI pool  (cytosol)
   Genes: AGPAT4

5603. acyl-CoA:1-acyl-sn-glycerol-3-phosphate 2-O-acyltransferase, EC 2.3.1.51
   1-acylglycerol-3P pool + acyl-CoA pool → CoA + phosphatidate-LD-PI pool  (cytosol)
   Genes: MBOAT2

5604. acyl-CoA:1-acyl-sn-glycerol-3-phosphate 2-O-acyltransferase, EC 2.3.1.51
   1-acylglycerol-3P pool + acyl-CoA pool → CoA + phosphatidate-LD-PI pool  (cytosol)
   Genes: AGPAT5

5605. acyl-CoA:1-acyl-sn-glycerol-3-phosphate 2-O-acyltransferase, EC 2.3.1.51
   1-acylglycerol-3P pool + acyl-CoA pool → CoA + phosphatidate-LD-PI pool  (cytosol)
   Genes: AGPAT3

5606. acyl-CoA:1-acyl-sn-glycerol-3-phosphate 2-O-acyltransferase, EC 2.3.1.51
   1-acylglycerol-3P pool + acyl-CoA pool → CoA + phosphatidate-LD-PI pool  (cytosol)
   Genes: AGPAT2

5607. acyl-CoA:1-acyl-sn-glycerol-3-phosphate 2-O-acyltransferase, EC 2.3.1.51
   1-acylglycerol-3P pool + acyl-CoA pool → CoA + phosphatidate-LD-PI pool  (cytosol)
   Genes: MBOAT1

5608. acyl-CoA:1-acyl-sn-glycerol-3-phosphate 2-O-acyltransferase, EC 2.3.1.51
   1-acylglycerol-3P pool + acyl-CoA pool → CoA + phosphatidate-LD-PI pool  (cytosol)
   Genes: LCLAT1

5609. acyl-CoA:1-acyl-sn-glycerol-3-phosphate 2-O-acyltransferase, EC 2.3.1.51
   1-acylglycerol-3P pool + acyl-CoA pool → CoA + phosphatidate-LD-PI pool  (cytosol)
   Genes: AGPAT1

5610. acyl-CoA:1-acyl-sn-glycerol-3-phosphate 2-O-acyltransferase, EC 2.3.1.51
   1-acylglycerol-3P pool + acyl-CoA pool → CoA + phosphatidate-LD-SM pool  (cytosol)
   Genes: ABHD5

5611. 1,2-diacyl-sn-glycerol 3-phosphate phosphohydrolase, EC 3.1.3.4
   H2O + phosphatidate-LD-SM pool → 1,2-diacylglycerol-LD-SM pool + Pi  (cytosol)
   Genes: PLPP1

5612. 1,2-diacyl-sn-glycerol acylhydrolase, EC 3.1.1.3
   1,2-diacylglycerol-LD-SM pool + H2O → 1-acylglycerol-LD-SM pool + H+ + fatty acid pool  (cytosol)
   Genes: PNPLA4

5613. ATP:acylglycerol 3-phosphotransferase, EC 2.7.1.94
   1-acylglycerol-LD-SM pool + ATP → ADP + H+ + 1-acylglycerol-3P pool  (cytosol)
   Genes: AGK

5614. acyl-CoA:1-acyl-sn-glycerol-3-phosphate 2-O-acyltransferase, EC 2.3.1.51
   1-acylglycerol-3P pool + acyl-CoA pool → CoA + phosphatidate-LD-SM pool  (cytosol)
   Genes: AGPAT4

5615. 1,2-diacyl-sn-glycerol 3-phosphate phosphohydrolase, EC 3.1.3.4
   H2O + phosphatidate-LD-SM pool → 1,2-diacylglycerol-LD-SM pool + Pi  (cytosol)
   Genes: PLPP3

5616. 1,2-diacyl-sn-glycerol acylhydrolase, EC 3.1.1.3
   1,2-diacylglycerol-LD-SM pool + H2O → 1-acylglycerol-LD-SM pool + H+ + fatty acid pool  (cytosol)
   Genes: PNLIP

5617. 1-acylglycerol acylhydrolase, EC 3.1.1.23
   1-acylglycerol-LD-SM pool + H2O → glycerol + H+ + fatty acid pool  (cytosol)
   Genes: MGLL

5618. 1-acylglycerol acylhydrolase, EC 3.1.1.23
   1-acylglycerol-LD-SM pool + H2O → glycerol + H+ + fatty acid pool  (cytosol)
   Genes: ABHD12

5619. 1-acylglycerol acylhydrolase, EC 3.1.1.23
   1-acylglycerol-LD-SM pool + H2O → glycerol + H+ + fatty acid pool  (cytosol)
   Genes: ABHD6

5620. 1,2-diacyl-sn-glycerol acylhydrolase, EC 3.1.1.3
   1,2-diacylglycerol-LD-SM pool + H2O → 1-acylglycerol-LD-SM pool + H+ + fatty acid pool  (cytosol)
   Genes: PNPLA2

5621. 1,2-diacyl-sn-glycerol acylhydrolase, EC 3.1.1.3
   1,2-diacylglycerol-LD-SM pool + H2O → 1-acylglycerol-LD-SM pool + H+ + fatty acid pool  (cytosol)
   Genes: LIPF

5622. 1,2-diacyl-sn-glycerol acylhydrolase, EC 3.1.1.3
   1,2-diacylglycerol-LD-SM pool + H2O → 1-acylglycerol-LD-SM pool + H+ + fatty acid pool  (cytosol)
   Genes: PNLIPRP1

5623. 1,2-diacyl-sn-glycerol acylhydrolase, EC 3.1.1.3
   1,2-diacylglycerol-LD-SM pool + H2O → 1-acylglycerol-LD-SM pool + H+ + fatty acid pool  (cytosol)
   Genes: PNLIPRP3

5624. 1,2-diacyl-sn-glycerol acylhydrolase, EC 3.1.1.3
   1,2-diacylglycerol-LD-SM pool + H2O → 1-acylglycerol-LD-SM pool + H+ + fatty acid pool  (cytosol)
   Genes: PNLIPRP2

5625. 1,2-diacyl-sn-glycerol acylhydrolase, EC 3.1.1.3
   1,2-diacylglycerol-LD-SM pool + H2O → 1-acylglycerol-LD-SM pool + H+ + fatty acid pool  (cytosol)
   Genes: LIPE

5626. 1,2-diacyl-sn-glycerol acylhydrolase, EC 3.1.1.3
   1,2-diacylglycerol-LD-SM pool + H2O → 1-acylglycerol-LD-SM pool + H+ + fatty acid pool  (cytosol)
   Genes: PNPLA3

5627. 1,2-diacyl-sn-glycerol acylhydrolase, EC 3.1.1.3
   1,2-diacylglycerol-LD-SM pool + H2O → 1-acylglycerol-LD-SM pool + H+ + fatty acid pool  (cytosol)
   Genes: LIPG

5628. 1,2-diacyl-sn-glycerol acylhydrolase, EC 3.1.1.3
   1,2-diacylglycerol-LD-SM pool + H2O → 1-acylglycerol-LD-SM pool + H+ + fatty acid pool  (cytosol)
   Genes: AADAC

5629. 1,2-diacyl-sn-glycerol acylhydrolase, EC 3.1.1.3
   1,2-diacylglycerol-LD-SM pool + H2O → 1-acylglycerol-LD-SM pool + H+ + fatty acid pool  (cytosol)
   Genes: DAGLA

5630. 1,2-diacyl-sn-glycerol acylhydrolase, EC 3.1.1.3
   1,2-diacylglycerol-LD-SM pool + H2O → 1-acylglycerol-LD-SM pool + H+ + fatty acid pool  (cytosol)
   Genes: DAGLB

5631. 1,2-diacyl-sn-glycerol acylhydrolase, EC 3.1.1.3
   1,2-diacylglycerol-LD-SM pool + H2O → 1-acylglycerol-LD-SM pool + H+ + fatty acid pool  (cytosol)
   Genes: LIPC

5632. 1,2-diacyl-sn-glycerol acylhydrolase, EC 3.1.1.3
   1,2-diacylglycerol-LD-SM pool + H2O → 1-acylglycerol-LD-SM pool + H+ + fatty acid pool  (cytosol)
   Genes: CEL

5633. 1,2-diacyl-sn-glycerol 3-phosphate phosphohydrolase, EC 3.1.3.4
   H2O + phosphatidate-LD-SM pool → 1,2-diacylglycerol-LD-SM pool + Pi  (cytosol)
   Genes: PLPP4

5634. 1,2-diacyl-sn-glycerol 3-phosphate phosphohydrolase, EC 3.1.3.4
   H2O + phosphatidate-LD-SM pool → 1,2-diacylglycerol-LD-SM pool + Pi  (cytosol)
   Genes: LPIN2

5635. 1,2-diacyl-sn-glycerol 3-phosphate phosphohydrolase, EC 3.1.3.4
   H2O + phosphatidate-LD-SM pool → 1,2-diacylglycerol-LD-SM pool + Pi  (cytosol)
   Genes: PLPPR2

5636. 1,2-diacyl-sn-glycerol 3-phosphate phosphohydrolase, EC 3.1.3.4
   H2O + phosphatidate-LD-SM pool → 1,2-diacylglycerol-LD-SM pool + Pi  (cytosol)
   Genes: PLPPR4

5637. 1,2-diacyl-sn-glycerol 3-phosphate phosphohydrolase, EC 3.1.3.4
   H2O + phosphatidate-LD-SM pool → 1,2-diacylglycerol-LD-SM pool + Pi  (cytosol)
   Genes: PLPPR3

5638. 1,2-diacyl-sn-glycerol 3-phosphate phosphohydrolase, EC 3.1.3.4
   H2O + phosphatidate-LD-SM pool → 1,2-diacylglycerol-LD-SM pool + Pi  (cytosol)
   Genes: LPIN3

5639. 1,2-diacyl-sn-glycerol 3-phosphate phosphohydrolase, EC 3.1.3.4
   H2O + phosphatidate-LD-SM pool → 1,2-diacylglycerol-LD-SM pool + Pi  (cytosol)
   Genes: LPIN1

5640. 1,2-diacyl-sn-glycerol 3-phosphate phosphohydrolase, EC 3.1.3.4
   H2O + phosphatidate-LD-SM pool → 1,2-diacylglycerol-LD-SM pool + Pi  (cytosol)
   Genes: PLPP2

5641. 1,2-diacyl-sn-glycerol 3-phosphate phosphohydrolase, EC 3.1.3.4
   H2O + phosphatidate-LD-SM pool → 1,2-diacylglycerol-LD-SM pool + Pi  (cytosol)
   Genes: PLPP5

5642. acyl-CoA:1-acyl-sn-glycerol-3-phosphate 2-O-acyltransferase, EC 2.3.1.51
   1-acylglycerol-3P pool + acyl-CoA pool → CoA + phosphatidate-LD-SM pool  (cytosol)
   Genes: MBOAT2

5643. acyl-CoA:1-acyl-sn-glycerol-3-phosphate 2-O-acyltransferase, EC 2.3.1.51
   1-acylglycerol-3P pool + acyl-CoA pool → CoA + phosphatidate-LD-SM pool  (cytosol)
   Genes: AGPAT5

5644. acyl-CoA:1-acyl-sn-glycerol-3-phosphate 2-O-acyltransferase, EC 2.3.1.51
   1-acylglycerol-3P pool + acyl-CoA pool → CoA + phosphatidate-LD-SM pool  (cytosol)
   Genes: AGPAT3

5645. acyl-CoA:1-acyl-sn-glycerol-3-phosphate 2-O-acyltransferase, EC 2.3.1.51
   1-acylglycerol-3P pool + acyl-CoA pool → CoA + phosphatidate-LD-SM pool  (cytosol)
   Genes: AGPAT2

5646. acyl-CoA:1-acyl-sn-glycerol-3-phosphate 2-O-acyltransferase, EC 2.3.1.51
   1-acylglycerol-3P pool + acyl-CoA pool → CoA + phosphatidate-LD-SM pool  (cytosol)
   Genes: MBOAT1

5647. acyl-CoA:1-acyl-sn-glycerol-3-phosphate 2-O-acyltransferase, EC 2.3.1.51
   1-acylglycerol-3P pool + acyl-CoA pool → CoA + phosphatidate-LD-SM pool  (cytosol)
   Genes: LCLAT1

5648. acyl-CoA:1-acyl-sn-glycerol-3-phosphate 2-O-acyltransferase, EC 2.3.1.51
   1-acylglycerol-3P pool + acyl-CoA pool → CoA + phosphatidate-LD-SM pool  (cytosol)
   Genes: AGPAT1

5649. MAR07591, EC 1.1.1.2
   NADP+ + 1-acylglycerol-3P pool → acylglycerone-phosphate + H+ + NADPH  (cytosol)
   Genes: AKR1A1

5650. (reversible), EC 1.1.1.2
   acylglycerone-phosphate + H+ + NADPH → NADP+ + 1-acylglycerol-3P pool  (cytosol)
   Genes: AKR1A1

5651. 1-acylglycerol-3-phosphate pool formation and breakdown
   1-acylglycerol-3P pool → 0.0004 1-acylglycerol-3P-10,13,16,19-doco + 0.0004 1-acylglycerol-3P-10,13,16-docosa + 0.0004 1-acylglycerol-3P-10-heptade + 0.0004 1-acylglycerol-3P-11,14,17-eico + 0.0004 1-acylglycerol-3P-11,14-eicosa + 0.0004 1-acylglycerol-3P-11-docose + 0.0004 1-acylglycerol-3P-11-eico + 0.0004 1-acylglycerol-3P-12,15,18,21-tetra + 0.0004 1-acylglycerol-3P-13,16,19-doco + 0.0004 1-acylglycerol-3P-13,16-docosa + 0.0004 1-acylglycerol-3P-13-docose + 0.0004 1-acylglycerol-3P-13-eicose + 0.0004 1-acylglycerol-3P-13-octade + 0.0004 1-acylglycerol-3P-15-tetra + 0.0278 1-acylglycerol-3P-4,7,10,13,16,19-doco + 0.0038 1-acylglycerol-3P-4,7,10,13,16-docosa + 0.0116 1-acylglycerol-3P-5,8,11,14,17-eico + 0.0004 1-acylglycerol-3P-5,8,11-eico + 0.0004 1-acylglycerol-3P-5-tetrade + 0.0004 1-acylglycerol-3P-6,9,12,15,18,21-tetra + 0.0004 1-acylglycerol-3P-6,9,12,15,18-tetraco + 0.0025 1-acylglycerol-3P-6,9,12,15-octa + 0.0004 1-acylglycerol-3P-6,9-octa + 0.0059 1-acylglycerol-3P-7,10,13,16,19-docosa + 0.0014 1-acylglycerol-3P-7,10,13,16-docosa + 0.0004 1-acylglycerol-3P-7-hexade + 0.0004 1-acylglycerol-3P-7-octade + 0.0004 1-acylglycerol-3P-7-tetrade + 0.0115 1-acylglycerol-3P-8,11,14,17-eico + 0.0004 1-acylglycerol-3P-8,11-eico + 0.0004 1-acylglycerol-3P-9,12,15,18,21-tetra + 0.0004 1-acylglycerol-3P-9,12,15,18-tetraco + 0.0004 1-acylglycerol-3P-9-eicose + 0.0004 1-acylglycerol-3P-9-heptade + 0.0004 1-acylglycerol-3P-9-octade + 0.0004 1-acylglycerol-3P-9-tetrade + 0.1083 1-acylglycerol-3P-arach + 0.025 1-acylglycerol-3P-cis-vac + 0.0215 1-acylglycerol-3P-dihomo-gamma + 0.0004 1-acylglycerol-3P-docosa + 0.0004 1-acylglycerol-3P-eico + 0.0029 1-acylglycerol-3P-gamma-lin + 0.0004 1-acylglycerol-3P-heneico + 0.0004 1-acylglycerol-3P-heptade + 0.0004 1-acylglycerol-3P-hexacosa + 0.0004 1-acylglycerol-3P-hexecose + 0.0004 1-acylglycerol-3P-laur + 0.1915 1-acylglycerol-3P-lin + 0.0084 1-acylglycerol-3P-linolen + 0.0133 1-acylglycerol-3P-myrist + 0.0004 1-acylglycerol-3P-nanode + 0.1545 1-acylglycerol-3P-ol + 0.222 1-acylglycerol-3P-palm + 0.0219 1-acylglycerol-3P-palmn + 0.0004 1-acylglycerol-3P-pentade + 0.1498 1-acylglycerol-3P-stea + 0.0004 1-acylglycerol-3P-tetraco + 0.0004 1-acylglycerol-3P-trico + 0.0004 1-acylglycerol-3P-tridec  (cytosol)

5652. L-serine hydro-lyase (adding homocysteine, EC 4.2.1.22
   homocysteine + serine → H2O + L-cystathionine  (cytosol)
   Genes: CBS

5653. L-cystathionine cysteine-lyase (deaminating, EC 4.4.1.1
   H2O + L-cystathionine → 2-oxobutyrate + cysteine + H+ + NH3  (cytosol)
   Genes: CTH

5654. Metabolism (Formation/Degradation) of ArgCysGly (reversible)
   arginine + cysteine + glycine → 2 H2O + Arginyl-Cystinyl-Glycine  (cytosol)

5655. Metabolism (Formation/Degradation) of ArgCysGly
   2 H2O + Arginyl-Cystinyl-Glycine → arginine + cysteine + glycine  (cytosol)

5656. L-Arginine iminohydrolase, EC 3.5.3.6
   arginine + H2O → citrulline + H+ + NH3  (cytosol)

5657. L-arginine,NADPH:oxygen oxidoreductase (N-(omega)-hydroxyarginine-forming), EC 1.14.13.39
   arginine + H+ + NADPH + O2 → H2O + N-(omega)-hydroxyarginine + NADP+  (cytosol)
   Genes: NOS2

5658. N-(omega)-Hydroxyarginine,NADPH:oxygen oxidoreductase (nitric-oxide-forming), EC 1.14.13.39
   2 N-(omega)-hydroxyarginine + NADPH + 2 O2 → 2 citrulline + H+ + 2 H2O + NADP+ + 2 NO  (cytosol)
   Genes: NOS2

5659. N-(omega)-Hydroxyarginine,NADPH:oxygen oxidoreductase (nitric-oxide-forming), EC 1.14.13.39
   2 N-(omega)-hydroxyarginine + NADPH + 2 O2 → 2 citrulline + H+ + 2 H2O + NADP+ + 2 NO  (cytosol)
   Genes: NOS1

5660. N-(omega)-Hydroxyarginine,NADPH:oxygen oxidoreductase (nitric-oxide-forming), EC 1.14.13.39
   2 N-(omega)-hydroxyarginine + NADPH + 2 O2 → 2 citrulline + H+ + 2 H2O + NADP+ + 2 NO  (cytosol)
   Genes: NOS3

5661. L-arginine,NADPH:oxygen oxidoreductase (N-(omega)-hydroxyarginine-forming) (reversible), EC 1.14.13.39
   H2O + N-(omega)-hydroxyarginine + NADP+ → arginine + H+ + NADPH + O2  (cytosol)
   Genes: NOS2

5662. L-arginine,NADPH:oxygen oxidoreductase (N-(omega)-hydroxyarginine-forming), EC 1.14.13.39
   arginine + H+ + NADPH + O2 → H2O + N-(omega)-hydroxyarginine + NADP+  (cytosol)
   Genes: NOS1

5663. L-arginine,NADPH:oxygen oxidoreductase (N-(omega)-hydroxyarginine-forming) (reversible), EC 1.14.13.39
   H2O + N-(omega)-hydroxyarginine + NADP+ → arginine + H+ + NADPH + O2  (cytosol)
   Genes: NOS1

5664. L-arginine,NADPH:oxygen oxidoreductase (N-(omega)-hydroxyarginine-forming), EC 1.14.13.39
   arginine + H+ + NADPH + O2 → H2O + N-(omega)-hydroxyarginine + NADP+  (cytosol)
   Genes: NOS3

5665. L-arginine,NADPH:oxygen oxidoreductase (N-(omega)-hydroxyarginine-forming) (reversible), EC 1.14.13.39
   H2O + N-(omega)-hydroxyarginine + NADP+ → arginine + H+ + NADPH + O2  (cytosol)
   Genes: NOS3

5666. L-Arginine:glycine amidinotransferase, EC 2.1.4.1
   arginine + glycine → guanidinoacetate + ornithine  (cytosol)
   Genes: GATM

5667. L-Arginine:glycine amidinotransferase (reversible), EC 2.1.4.1
   guanidinoacetate + ornithine → arginine + glycine  (cytosol)
   Genes: GATM

5668. L-Arginine:tRNA(Arg) ligase (AMP-forming), EC 6.1.1.19
   arginine + ATP + tRNA(arg) → AMP + L-arginyl-tRNA(arg) + PPi  (cytosol)
   Genes: RARS1

5669. MAR05155
   372 ATP + 6 glycyl-tRNA(gly) + 373 H2O + 11 L-alanyl-tRNA(ala) + 9 L-arginyl-tRNA(arg) + L-asparaginyl-tRNA(asn) + 8 L-aspartyl-tRNA(asp) + 2 L-cysteinyl-tRNA(cys) + 7 L-glutaminyl-tRNA(gln) + 5 L-glutamyl-tRNA(glu) + L-histidyl-tRNA(his) + 4 L-isoleucyl-tRNA(ile) + 20 L-leucyl-tRNA(leu) + 4 L-lysyl-tRNA(lys) + 5 L-methionyl-tRNA(met) + 3 L-phenylalanyl-tRNA(phe) + 9 L-prolyl-tRNA(pro) + 8 L-seryl-tRNA(ser) + 6 L-threonyl-tRNA(thr) + 4 L-tyrosyl-tRNA(tyr) + 11 L-valyl-tRNA(val) → 372 ADP + apo-[ACP] + 496 H+ + 372 Pi + 11 tRNA(ala) + 9 tRNA(arg) + tRNA(asn) + 8 tRNA(asp) + 2 tRNA(cys) + 7 tRNA(gln) + 5 tRNA(glu) + 6 tRNA(gly) + tRNA(his) + 4 tRNA(ile) + 20 tRNA(leu) + 4 tRNA(lys) + 5 tRNA(met) + 3 tRNA(phe) + 9 tRNA(pro) + 8 tRNA(ser) + 6 tRNA(thr) + 4 tRNA(tyr) + 11 tRNA(val)  (cytosol)

5670. MAR05266
   apo-[ACP] + 123 ATP + 246 H2O → 123 ADP + 11 alanine + 9 arginine + asparagine + 8 aspartate + 2 cysteine + 5 glutamate + 7 glutamine + 6 glycine + 123 H+ + histidine + 4 isoleucine + 20 leucine + 4 lysine + 5 methionine + 3 phenylalanine + 123 Pi + 9 proline + 8 serine + 6 threonine + 4 tyrosine + 11 valine  (cytosol)

5671. Metabolism (Formation/Degradation) of AlaArgGly (reversible)
   alanine + arginine + glycine → 2 H2O + Alanyl-Arginyl-Glycine  (cytosol)

5672. Metabolism (Formation/Degradation) of AlaArgGly
   2 H2O + Alanyl-Arginyl-Glycine → alanine + arginine + glycine  (cytosol)

5673. Metabolism (Formation/Degradation) of AlaAsnLeu (reversible)
   alanine + asparagine + leucine → 2 H2O + Alanyl-Asparaginyl-Leucine  (cytosol)

5674. Metabolism (Formation/Degradation) of AlaAsnLeu
   2 H2O + Alanyl-Asparaginyl-Leucine → alanine + asparagine + leucine  (cytosol)

5675. Metabolism (Formation/Degradation) of AlaGlyLys (reversible)
   alanine + glycine + lysine → 2 H2O + Alanyl-Glycyl-Lysine  (cytosol)

5676. Metabolism (Formation/Degradation) of AlaGlyLys
   2 H2O + Alanyl-Glycyl-Lysine → alanine + glycine + lysine  (cytosol)

5677. Metabolism (Formation/Degradation) of AlaHisAla (reversible)
   2 alanine + histidine → 2 H2O + Alanyl-Histidyl-Alanine  (cytosol)

5678. Metabolism (Formation/Degradation) of AlaHisAla
   2 H2O + Alanyl-Histidyl-Alanine → 2 alanine + histidine  (cytosol)

5679. Metabolism (Formation/Degradation) of AlaLysThr (reversible)
   alanine + lysine + threonine → 2 H2O + Alanyl-Lysine-Threonine  (cytosol)

5680. Metabolism (Formation/Degradation) of AlaLysThr
   2 H2O + Alanyl-Lysine-Threonine → alanine + lysine + threonine  (cytosol)

5681. Metabolism (Formation/Degradation) of ArgAlaPhe (reversible)
   alanine + arginine + phenylalanine → 2 H2O + Arginyl-Alanine-Phenylalanine  (cytosol)

5682. Metabolism (Formation/Degradation) of ArgAlaPhe
   2 H2O + Arginyl-Alanine-Phenylalanine → alanine + arginine + phenylalanine  (cytosol)

5683. Metabolism (Formation/Degradation) of ArgAlaThr (reversible)
   alanine + arginine + threonine → 2 H2O + Arginyl-Alanyl-Threonine  (cytosol)

5684. Metabolism (Formation/Degradation) of ArgAlaThr
   2 H2O + Arginyl-Alanyl-Threonine → alanine + arginine + threonine  (cytosol)

5685. Metabolism (Formation/Degradation) of AspAlaArg (reversible)
   alanine + arginine + aspartate → 2 H2O + Asparaginyl-Alanyl-Arginine  (cytosol)

5686. Metabolism (Formation/Degradation) of AspAlaArg
   2 H2O + Asparaginyl-Alanyl-Arginine → alanine + arginine + aspartate  (cytosol)

5687. Metabolism (Formation/Degradation) of GluTrpAla (reversible)
   alanine + glutamate + tryptophan → 2 H2O + Glutamyl-Tryptophanyl-Alanine  (cytosol)

5688. Metabolism (Formation/Degradation) of GluTrpAla
   2 H2O + Glutamyl-Tryptophanyl-Alanine → alanine + glutamate + tryptophan  (cytosol)

5689. Metabolism (Formation/Degradation) of HisGlnAla (reversible)
   alanine + glutamine + histidine → 2 H2O + Histidyl-Glutaminyl-Alanine  (cytosol)

5690. Metabolism (Formation/Degradation) of HisGlnAla
   2 H2O + Histidyl-Glutaminyl-Alanine → alanine + glutamine + histidine  (cytosol)

5691. Metabolism (Formation/Degradation) of HisLysAla (reversible)
   alanine + histidine + lysine → 2 H2O + Histidyl-Lysyl-Alanine  (cytosol)

5692. Metabolism (Formation/Degradation) of HisLysAla
   2 H2O + Histidyl-Lysyl-Alanine → alanine + histidine + lysine  (cytosol)

5693. Metabolism (Formation/Degradation) of LeuAlaArg (reversible)
   alanine + arginine + leucine → 2 H2O + Leucyl-Alanyl-Arginine  (cytosol)

5694. Metabolism (Formation/Degradation) of LeuAlaArg
   2 H2O + Leucyl-Alanyl-Arginine → alanine + arginine + leucine  (cytosol)

5695. Metabolism (Formation/Degradation) of PheLysAla (reversible)
   alanine + lysine + phenylalanine → 2 H2O + Phenylalanyl-Lysyl-Alanine  (cytosol)

5696. Metabolism (Formation/Degradation) of PheLysAla
   2 H2O + Phenylalanyl-Lysyl-Alanine → alanine + lysine + phenylalanine  (cytosol)

5697. Metabolism (Formation/Degradation) of SerArgAla (reversible)
   alanine + arginine + serine → 2 H2O + Seryl-Arginyl-Alanine  (cytosol)

5698. Metabolism (Formation/Degradation) of SerArgAla
   2 H2O + Seryl-Arginyl-Alanine → alanine + arginine + serine  (cytosol)

5699. Metabolism (Formation/Degradation) of TrpAlaPro (reversible)
   alanine + proline + tryptophan → 2 H2O + Tryptophanyl-Alanyl-Proline  (cytosol)

5700. Metabolism (Formation/Degradation) of TrpAlaPro
   2 H2O + Tryptophanyl-Alanyl-Proline → alanine + proline + tryptophan  (cytosol)

5701. Metabolism (Formation/Degradation) of TrpArgAla (reversible)
   alanine + arginine + tryptophan → 2 H2O + Tryptophanyl-Arginyl-Alanine  (cytosol)

5702. Metabolism (Formation/Degradation) of TrpArgAla
   2 H2O + Tryptophanyl-Arginyl-Alanine → alanine + arginine + tryptophan  (cytosol)

5703. Metabolism (Formation/Degradation) of TyrAla (reversible)
   alanine + tyrosine → H2O + Tyrosyl-Alanine  (cytosol)

5704. Metabolism (Formation/Degradation) of TyrAla
   H2O + Tyrosyl-Alanine → alanine + tyrosine  (cytosol)

5705. Metabolism (Formation/Degradation) of TyrAlaPhe (reversible)
   alanine + phenylalanine + tyrosine → 2 H2O + Tyrosyl-Alaninyl-Phenylalanine  (cytosol)

5706. Metabolism (Formation/Degradation) of TyrAlaPhe
   2 H2O + Tyrosyl-Alaninyl-Phenylalanine → alanine + phenylalanine + tyrosine  (cytosol)

5707. PROTEIN_BS
   0.6 alanine + 0.377 arginine + 0.2881 asparagine + 0.359 aspartate + 0.145 cysteine + 0.386 glutamate + 0.322 glutamine + 0.538 glycine + 0.143 histidine + 0.324 isoleucine + 0.564 leucine + 0.57 lysine + 0.138 methionine + 0.219 phenylalanine + 0.313 proline + 0.43 serine + 0.386 threonine + 0.044 tryptophan + 0.182 tyrosine + 0.416 valine → [protein]  (cytosol)

5708. MAR06974
   [protein] + lysine → [protein]-L-lysine + H2O  (cytosol)

5709. MAR06975_EXP_1, EC 2.1.1.43
   [protein]-L-lysine + SAM → [protein]-N6-methyl-L-lysine + H+ + SAH  (cytosol)
   Genes: KMT2C and KMT2B

5710. S-adenosyl-L-methionine:cytochrome-c-L-lysine N6-methyltransferase, EC 2.1.1.43
   [protein]-N6-methyl-L-lysine + SAM → [protein]-N6,N6-dimethyl-L-lysine + H+ + SAH  (cytosol)
   Genes: KMT2C and KMT2B

5711. S-adenosyl-L-methionine:cytochrome-c-L-lysine N6-methyltransferase, EC 2.1.1.43
   [protein]-N6,N6-dimethyl-L-lysine + SAM → [protein]-N6,N6,N6-trimethyl-L-lysine + H+ + SAH  (cytosol)
   Genes: KMT2C and KMT2B

5712. MAR06978, EC 3.4.21.89, 3.4.-.-
   [protein]-N6,N6,N6-trimethyl-L-lysine + H2O → [protein] + H+ + N6,N6,N6-trimethyl-L-lysine  (cytosol)
   Genes: SPCS1 and SPCS2 and SPCS3 and SEC11A and SEC11C

5713. MAR07197
   [protein] + serine → [protein]-L-serine + H2O  (cytosol)

5714. dolichyl-beta-D-mannosyl-phosphate:protein-serine O-D-mannosyltransferase (reversible), EC 2.4.1.109
   [protein]-L-serine + dolichyl-phosphate-D-mannose → dolichyl-phosphate + H+ + O-D-mannosylprotein  (cytosol)
   Genes: POMT1

5715. GDPmannose:dolichyl-phosphate O-beta-D-mannosyltransferase, EC 2.4.1.83
   dolichyl-phosphate + GDP-mannose → dolichyl-phosphate-D-mannose + GDP  (cytosol)
   Genes: ALG12

5716. dolichyl-beta-D-mannosyl-phosphate:protein-serine O-D-mannosyltransferase, EC 2.4.1.109
   dolichyl-phosphate + H+ + O-D-mannosylprotein → [protein]-L-serine + dolichyl-phosphate-D-mannose  (cytosol)
   Genes: POMT2

5717. dolichyl-beta-D-mannosyl-phosphate:protein-serine O-D-mannosyltransferase, EC 2.4.1.109
   dolichyl-phosphate + H+ + O-D-mannosylprotein → [protein]-L-serine + dolichyl-phosphate-D-mannose  (cytosol)
   Genes: POMT1

5718. MAR07282
   [protein] + asparagine → [protein]-L-asparagine + H2O  (cytosol)

5719. MAR07616
   [protein] + tyrosine → [protein]-L-tyrosine + H2O  (cytosol)

5720. MAR07621
   [protein] + arginine → [protein]-L-arginine + H2O  (cytosol)

5721. Protein arginine iminohydrolase, EC 3.5.3.15
   [protein]-L-arginine + H2O → [protein]-L-citrulline + NH4+  (cytosol)
   Genes: PADI2

5722. MAR09735
   [protein]-L-citrulline + H2O → [protein] + citrulline  (cytosol)

5723. L-arginyl-tRNA(Arg):protein arginyltransferase (reversible), EC 2.3.2.8
   [protein] + L-arginyl-tRNA(arg) → H+ + L-arginyl-protein + tRNA(arg)  (cytosol)
   Genes: ATE1

5724. L-arginyl-tRNA(Arg):protein arginyltransferase, EC 2.3.2.8
   H+ + L-arginyl-protein + tRNA(arg) → [protein] + L-arginyl-tRNA(arg)  (cytosol)
   Genes: ATE1

5725. MAR05156
   261 ATP + 3 glycyl-tRNA(gly) + 262 H2O + 3 L-alanyl-tRNA(ala) + L-arginyl-tRNA(arg) + L-asparaginyl-tRNA(asn) + 13 L-aspartyl-tRNA(asp) + L-cysteinyl-tRNA(cys) + 3 L-glutaminyl-tRNA(gln) + 9 L-glutamyl-tRNA(glu) + L-histidyl-tRNA(his) + 8 L-isoleucyl-tRNA(ile) + 10 L-leucyl-tRNA(leu) + 7 L-lysyl-tRNA(lys) + 5 L-methionyl-tRNA(met) + 3 L-phenylalanyl-tRNA(phe) + 5 L-prolyl-tRNA(pro) + 3 L-seryl-tRNA(ser) + L-threonyl-tRNA(thr) + 4 L-tyrosyl-tRNA(tyr) + 6 L-valyl-tRNA(val) → 261 ADP + 334 H+ + mitoApo-[ACP] + 261 Pi + 3 tRNA(ala) + tRNA(arg) + tRNA(asn) + 13 tRNA(asp) + tRNA(cys) + 3 tRNA(gln) + 9 tRNA(glu) + 3 tRNA(gly) + tRNA(his) + 8 tRNA(ile) + 10 tRNA(leu) + 7 tRNA(lys) + 5 tRNA(met) + 3 tRNA(phe) + 5 tRNA(pro) + 3 tRNA(ser) + tRNA(thr) + 4 tRNA(tyr) + 6 tRNA(val)  (cytosol)

5726. L-Asparagine:tRNA(Asn) ligase (AMP-forming), EC 6.1.1.22
   asparagine + ATP + tRNA(asn) → AMP + L-asparaginyl-tRNA(asn) + PPi  (cytosol)
   Genes: NARS1

5727. MAR05157
   249 ATP + 3 glycyl-tRNA(gly) + 250 H2O + 5 L-alanyl-tRNA(ala) + 4 L-arginyl-tRNA(arg) + L-asparaginyl-tRNA(asn) + 4 L-aspartyl-tRNA(asp) + 3 L-glutaminyl-tRNA(gln) + 8 L-glutamyl-tRNA(glu) + 4 L-isoleucyl-tRNA(ile) + 12 L-leucyl-tRNA(leu) + 9 L-lysyl-tRNA(lys) + 2 L-methionyl-tRNA(met) + 4 L-phenylalanyl-tRNA(phe) + 4 L-prolyl-tRNA(pro) + 9 L-seryl-tRNA(ser) + 3 L-threonyl-tRNA(thr) + L-tryptophanyl-tRNA(trp) + 7 L-valyl-tRNA(val) → 249 ADP + apoC1 + 333 H+ + 249 Pi + 5 tRNA(ala) + 4 tRNA(arg) + tRNA(asn) + 4 tRNA(asp) + 3 tRNA(gln) + 8 tRNA(glu) + 3 tRNA(gly) + 4 tRNA(ile) + 12 tRNA(leu) + 9 tRNA(lys) + 2 tRNA(met) + 4 tRNA(phe) + 4 tRNA(pro) + 9 tRNA(ser) + 3 tRNA(thr) + tRNA(trp) + 7 tRNA(val)  (cytosol)
   Genes: APOC1

5728. MAR05268
   apoC1 + 82 ATP + 164 H2O → 82 ADP + 5 alanine + 4 arginine + asparagine + 4 aspartate + 8 glutamate + 3 glutamine + 3 glycine + 81 H+ + 4 isoleucine + 12 leucine + 9 lysine + 2 methionine + 4 phenylalanine + 82 Pi + 4 proline + 9 serine + 3 threonine + tryptophan + 7 valine  (cytosol)

5729. Metabolism (Formation/Degradation) of ArgAlaAla
   arginine + D-alanyl-D-alanine → H2O + Arginyl-Alanyl-Alanine  (cytosol)

5730. Metabolism (Formation/Degradation) of ArgAlaAla (reversible)
   H2O + Arginyl-Alanyl-Alanine → arginine + D-alanyl-D-alanine  (cytosol)

5731. Metabolism (Formation/Degradation) of ArgArg (reversible)
   2 arginine → H2O + Arginyl-Arginine  (cytosol)

5732. Metabolism (Formation/Degradation) of ArgArg
   H2O + Arginyl-Arginine → 2 arginine  (cytosol)

5733. Metabolism (Formation/Degradation) of ArgArgLys (reversible)
   2 arginine + lysine → 2 H2O + Arginyl-Arginyl-Lysine  (cytosol)

5734. Metabolism (Formation/Degradation) of ArgArgLys
   2 H2O + Arginyl-Arginyl-Lysine → 2 arginine + lysine  (cytosol)

5735. Metabolism (Formation/Degradation) of ArgArgMet (reversible)
   2 arginine + methionine → 2 H2O + Arginyl-Arginyl-Metheonine  (cytosol)

5736. Metabolism (Formation/Degradation) of ArgArgMet
   2 H2O + Arginyl-Arginyl-Metheonine → 2 arginine + methionine  (cytosol)

5737. Metabolism (Formation/Degradation) of ArgCysSer (reversible)
   arginine + cysteine + serine → 2 H2O + Arginyl-Cystinyl-Serine  (cytosol)

5738. Metabolism (Formation/Degradation) of ArgCysSer
   2 H2O + Arginyl-Cystinyl-Serine → arginine + cysteine + serine  (cytosol)

5739. Metabolism (Formation/Degradation) of ArgGluGlu (reversible)
   arginine + 2 glutamate → 2 H2O + Arginyl-Glutamyl-Glutamate  (cytosol)

5740. Metabolism (Formation/Degradation) of ArgGluGlu
   2 H2O + Arginyl-Glutamyl-Glutamate → arginine + 2 glutamate  (cytosol)

5741. Metabolism (Formation/Degradation) of ArgGluPro (reversible)
   arginine + glutamate + proline → 2 H2O + Arginyl-Glutamyl-Proline  (cytosol)

5742. Metabolism (Formation/Degradation) of ArgGluPro
   2 H2O + Arginyl-Glutamyl-Proline → arginine + glutamate + proline  (cytosol)

5743. Metabolism (Formation/Degradation) of ArgGlyGly
   arginine + Glycyl-Glycine → H2O + Arginyl-Glycyl-Glycine  (cytosol)

5744. Metabolism (Formation/Degradation) of ArgGlyGly (reversible)
   H2O + Arginyl-Glycyl-Glycine → arginine + Glycyl-Glycine  (cytosol)

5745. Metabolism (Formation/Degradation) of ArgHisThr (reversible)
   arginine + histidine + threonine → 2 H2O + Arginyl-Histidyl-Threonine  (cytosol)

5746. Metabolism (Formation/Degradation) of ArgHisThr
   2 H2O + Arginyl-Histidyl-Threonine → arginine + histidine + threonine  (cytosol)

5747. Metabolism (Formation/Degradation) of ArgLeuPhe (reversible)
   arginine + leucine + phenylalanine → 2 H2O + Arginyl-Leucyl-Phenylalanine  (cytosol)

5748. Metabolism (Formation/Degradation) of ArgLeuPhe
   2 H2O + Arginyl-Leucyl-Phenylalanine → arginine + leucine + phenylalanine  (cytosol)

5749. Metabolism (Formation/Degradation) of ArgLysAsp (reversible)
   arginine + aspartate + lysine → 2 H2O + Arginyl-Lysyl-Aspartate  (cytosol)

5750. Metabolism (Formation/Degradation) of ArgLysAsp
   2 H2O + Arginyl-Lysyl-Aspartate → arginine + aspartate + lysine  (cytosol)

5751. Metabolism (Formation/Degradation) of ArgPheArg (reversible)
   2 arginine + phenylalanine → 2 H2O + Arginyl-Phenylalanine-Arginine  (cytosol)

5752. Metabolism (Formation/Degradation) of ArgPheArg
   2 H2O + Arginyl-Phenylalanine-Arginine → 2 arginine + phenylalanine  (cytosol)

5753. Metabolism (Formation/Degradation) of ArgProMet (reversible)
   arginine + methionine + proline → 2 H2O + Arginyl-Prolyl-Methionine  (cytosol)

5754. Metabolism (Formation/Degradation) of ArgProMet
   2 H2O + Arginyl-Prolyl-Methionine → arginine + methionine + proline  (cytosol)

5755. Metabolism (Formation/Degradation) of ArgProThr (reversible)
   arginine + proline + threonine → 2 H2O + Arginyl-Prolyl-Threonine  (cytosol)

5756. Metabolism (Formation/Degradation) of ArgProThr
   2 H2O + Arginyl-Prolyl-Threonine → arginine + proline + threonine  (cytosol)

5757. Metabolism (Formation/Degradation) of ArgSerSer (reversible)
   arginine + 2 serine → 2 H2O + Arginyl-Seryl-Serine  (cytosol)

5758. Metabolism (Formation/Degradation) of ArgSerSer
   2 H2O + Arginyl-Seryl-Serine → arginine + 2 serine  (cytosol)

5759. Metabolism (Formation/Degradation) of ArgTyrVal (reversible)
   arginine + tyrosine + valine → 2 H2O + Arginyl-Tyrosyl-Valine  (cytosol)

5760. Metabolism (Formation/Degradation) of ArgTyrVal
   2 H2O + Arginyl-Tyrosyl-Valine → arginine + tyrosine + valine  (cytosol)

5761. Metabolism (Formation/Degradation) of ArgValCys (reversible)
   arginine + cysteine + valine → 2 H2O + Arginyl-Valyl-Cysteine  (cytosol)

5762. Metabolism (Formation/Degradation) of ArgValCys
   2 H2O + Arginyl-Valyl-Cysteine → arginine + cysteine + valine  (cytosol)

5763. Metabolism (Formation/Degradation) of ArgValTrp (reversible)
   arginine + tryptophan + valine → 2 H2O + Arginyl-Valyl-Tryptophan  (cytosol)

5764. Metabolism (Formation/Degradation) of ArgValTrp
   2 H2O + Arginyl-Valyl-Tryptophan → arginine + tryptophan + valine  (cytosol)

5765. Metabolism (Formation/Degradation) of AsnAsnArg (reversible)
   arginine + 2 asparagine → 2 H2O + Asparaginyl-Asparaginyl-Arginine  (cytosol)

5766. Metabolism (Formation/Degradation) of AsnAsnArg
   2 H2O + Asparaginyl-Asparaginyl-Arginine → arginine + 2 asparagine  (cytosol)

5767. Metabolism (Formation/Degradation) of GluArgLeu (reversible)
   arginine + glutamate + leucine → 2 H2O + Glutaminyl-Arginyl-Leucine  (cytosol)

5768. Metabolism (Formation/Degradation) of GluArgLeu
   2 H2O + Glutaminyl-Arginyl-Leucine → arginine + glutamate + leucine  (cytosol)

5769. Metabolism (Formation/Degradation) of HisArgCys (reversible)
   arginine + cysteine + histidine → 2 H2O + Histidyl-Arginyl-Cysteine  (cytosol)

5770. Metabolism (Formation/Degradation) of HisArgCys
   2 H2O + Histidyl-Arginyl-Cysteine → arginine + cysteine + histidine  (cytosol)

5771. Metabolism (Formation/Degradation) of HisArgSer (reversible)
   arginine + histidine + serine → 2 H2O + Histidyl-Arginyl-Serine  (cytosol)

5772. Metabolism (Formation/Degradation) of HisArgSer
   2 H2O + Histidyl-Arginyl-Serine → arginine + histidine + serine  (cytosol)

5773. Metabolism (Formation/Degradation) of HisPheArg (reversible)
   arginine + histidine + phenylalanine → 2 H2O + Histidyl-Phenylalanyl-Arginine  (cytosol)

5774. Metabolism (Formation/Degradation) of HisPheArg
   2 H2O + Histidyl-Phenylalanyl-Arginine → arginine + histidine + phenylalanine  (cytosol)

5775. Metabolism (Formation/Degradation) of IleArgIle (reversible)
   arginine + 2 isoleucine → 2 H2O + Isoleucyl-Arginyl-Isoleucine  (cytosol)

5776. Metabolism (Formation/Degradation) of IleArgIle
   2 H2O + Isoleucyl-Arginyl-Isoleucine → arginine + 2 isoleucine  (cytosol)

5777. Metabolism (Formation/Degradation) of IleGlyArg (reversible)
   arginine + glycine + isoleucine → 2 H2O + Isolecyl-Glycyl-Arginine  (cytosol)

5778. Metabolism (Formation/Degradation) of IleGlyArg
   2 H2O + Isolecyl-Glycyl-Arginine → arginine + glycine + isoleucine  (cytosol)

5779. Metabolism (Formation/Degradation) of IleSerArg (reversible)
   arginine + isoleucine + serine → 2 H2O + Isolecyl-Seryl-Arginine  (cytosol)

5780. Metabolism (Formation/Degradation) of IleSerArg
   2 H2O + Isolecyl-Seryl-Arginine → arginine + isoleucine + serine  (cytosol)

5781. Metabolism (Formation/Degradation) of LeuProArg (reversible)
   arginine + leucine + proline → 2 H2O + Leucyl-Prolyl-Arginine  (cytosol)

5782. Metabolism (Formation/Degradation) of LeuProArg
   2 H2O + Leucyl-Prolyl-Arginine → arginine + leucine + proline  (cytosol)

5783. Metabolism (Formation/Degradation) of LeuTrpArg (reversible)
   arginine + leucine + tryptophan → 2 H2O + Leucyl-Tryptophanyl-Arginine  (cytosol)

5784. Metabolism (Formation/Degradation) of LeuTrpArg
   2 H2O + Leucyl-Tryptophanyl-Arginine → arginine + leucine + tryptophan  (cytosol)

5785. Metabolism (Formation/Degradation) of LysArgLeu (reversible)
   arginine + leucine + lysine → H+ + 2 H2O + Lysyl-Arginyl-Leucine  (cytosol)

5786. Metabolism (Formation/Degradation) of LysArgLeu
   H+ + 2 H2O + Lysyl-Arginyl-Leucine → arginine + leucine + lysine  (cytosol)

5787. Metabolism (Formation/Degradation) of LysTrpArg (reversible)
   arginine + lysine + tryptophan → 2 H2O + Lysyl-Tryptophanyl-Arginine  (cytosol)

5788. Metabolism (Formation/Degradation) of LysTrpArg
   2 H2O + Lysyl-Tryptophanyl-Arginine → arginine + lysine + tryptophan  (cytosol)

5789. Metabolism (Formation/Degradation) of MetArgLeu (reversible)
   arginine + leucine + methionine → 2 H2O + Methionyl-Arginyl-Leucine  (cytosol)

5790. Metabolism (Formation/Degradation) of MetArgLeu
   2 H2O + Methionyl-Arginyl-Leucine → arginine + leucine + methionine  (cytosol)

5791. Metabolism (Formation/Degradation) of MetGlyArg (reversible)
   arginine + glycine + methionine → 2 H2O + Methionyl-Glycyl-Arginine  (cytosol)

5792. Metabolism (Formation/Degradation) of MetGlyArg
   2 H2O + Methionyl-Glycyl-Arginine → arginine + glycine + methionine  (cytosol)

5793. Metabolism (Formation/Degradation) of MetPheArg (reversible)
   arginine + methionine + phenylalanine → 2 H2O + Methionyl-Phenylalanyl-Arginine  (cytosol)

5794. Metabolism (Formation/Degradation) of MetPheArg
   2 H2O + Methionyl-Phenylalanyl-Arginine → arginine + methionine + phenylalanine  (cytosol)

5795. Metabolism (Formation/Degradation) of PheProArg (reversible)
   arginine + phenylalanine + proline → 2 H2O + Phenylalanyl-Prolyl-Arginine  (cytosol)